A KEGG organism pathway
Organism: Erwinia amylovora CFBP1430 (Prokaryotes > Bacteria > Enterobacteria > Erwinia)
Projected from a reference pathway through KEGG orthologs, so not all of it need apply to this organism.

[Genes]
  rpoB (EAMY_0239): DNA-directed RNA polymerase beta chain [K03043; EC 2.7.7.6]
  rpoC (EAMY_0240): DNA-directed RNA polymerase beta' chain [K03046; EC 2.7.7.6]
  rpoA (EAMY_3361): DNA-directed RNA polymerase alpha chain [K03040; EC 2.7.7.6]
  rpoZ (EAMY_0050): DNA-directed RNA polymerase omega chain [K03060; EC 2.7.7.6]

Name of this pathway: RNA polymerase - Erwinia amylovora CFBP1430
KEGG pathway eam03020
Class: Genetic Information Processing > Transcription
